Generated by homology with MetaCyc database (JunGeng/Microbiota-D3): L-lysine biosynthesis I
Organism: Streptococcus gordonii str. Challis substr. CH1
5 reactions and 5 genes.

1. 4-hydroxy-tetrahydrodipicolinate synthase (DIHYDRODIPICSYN-RXN), EC 4.3.3.7
   L-aspartate 4-semialdehyde + pyruvate → (2S,4S)-4-hydroxy-2,3,4,5-tetrahydrodipicolinate + H+ + H2O  (system)
   Genes: WP_012000606.1
   Evidence: PMID 20503968
   KEGG R10147, R02292

2. 4-hydroxy-tetrahydrodipicolinate reductase (RXN-14014), EC 1.17.1.8
   (2S,4S)-4-hydroxy-2,3,4,5-tetrahydrodipicolinate + NADH-P-OR-NOP + H+ → (S)-2,3,4,5-tetrahydrodipicolinate + NAD(P)+ + H2O  (system)
   Genes: WP_012000527.1
   Evidence: PMID 4378965
   Rhea 35333; KEGG R04199, R04198

3. diaminopimelate decarboxylase (DIAMINOPIMDECARB-RXN), EC 4.1.1.20
   meso-diaminopimelate + H+ → CO2 + L-lysine  (system)
   Genes: WP_012130734.1
   Rhea 15102; KEGG R00451

4. aspartate kinase;aspartokinase (ASPARTATEKIN-RXN), EC 2.7.2.4
   ATP + L-aspartate → ADP + L-aspartyl-4-phosphate  (system)
   Genes: WP_012130754.1
   Rhea 23779; KEGG R00480

5. aspartate semialdehyde dehydrogenase;aspartate-beta-semialdehyde dehydrogenase;aspartate-semialdehyde dehydrogenase (ASPARTATE-SEMIALDEHYDE-DEHYDROGENASE-RXN), EC 1.2.1.11
   L-aspartate 4-semialdehyde + NADP+ + phosphate ⇌ L-aspartyl-4-phosphate + NADPH + H+  (system)
   Genes: WP_012000607.1
   Rhea 24287; KEGG R02291